One subsystem of AGORA2 Enterococcus faecalis T11, a genome-scale metabolic model of Enterococcus faecalis T11, version 2.01: 11 reactions and 13 genes.

1. ATP:1D-Myo-Inositol-1, 3, 4, 6-Tetrakisphosphate 5-Phosphotransferase, EC 2.7.1.140
   ATP + myo-inositol 1,3,4,6-tetrakisphosphate(8-) => ADP + H+ + myo-inositol 1,3,4,5,6-pentakisphosphate(10-)  (cytosol)
   Genes: WP_002369259.1 or EFMG_RS06475 or EFMG_RS12720

2. Myo-Inositol 1-Phosphatase, EC 3.1.3.25
   H2O + 1D-myo-inositol 1-phosphate(2-) => myo-inositol + phosphate  (cytosol)
   Genes: EFMG_RS14705

3. inositol 2 dehydrogenase, EC 1.1.1.18
   myo-inositol + NAD+ => 2-Inosose + H+ + NADH  (cytosol)
   Genes: EFMG_RS14105 or (WP_002379628.1 or WP_002356824.1)

4. 2-Inosose dehydratase, EC 4.2.1.44
   2-Inosose => D-2,3-Diketo 4-deoxy-epi-inositol + H2O  (cytosol)
   Genes: EFMG_RS14100

5. D-2,3-Diketo 4-deoxy-epi-inositol dehydratase, EC 3.7.1
   D-2,3-Diketo 4-deoxy-epi-inositol + H2O => 2-deoxy-5-keto-D-gluconic acid + H+  (cytosol)
   Genes: EFMG_RS14125

6. 5-deoxy-glucuronate isomerase (EC 5.3.1.-), EC 5.3.1.30
   5-Deoxy glucuronic acid <=> 2-deoxy-5-keto-D-gluconic acid  (cytosol)
   Genes: WP_002379629.1 or EFMG_RS14120

7. 2-Deoxy-5-Keto-D-gluconate kinase, EC 2.7.1.92
   ATP + 2-deoxy-5-keto-D-gluconic acid => ADP + 6-phosphonato-5-dehydro-2-deoxy-D-gluconate(3-) + H+  (cytosol)
   Genes: EFMG_RS14130 and (WP_002379629.1 or EFMG_RS14120)

8. D-2,3-Dikety 4-deoxy-epi-inisitol dehydratase, EC 3.7.1.22
   D-2,3-Diketo 4-deoxy-epi-inositol + H2O => 5-Deoxy glucuronic acid + H+  (cytosol)
   Genes: EFMG_RS14125

9. Myo-Inositol 3-Phosphatase, EC 3.1.3.25
   H2O + 1D-myo-inositol 3-phosphate(2-) => myo-inositol + phosphate  (cytosol)
   Genes: EFMG_RS14705

10. Myo-Inositol 4-Phosphatase, EC 3.1.3.25
   H2O + 1D-myo-inositol 4-phosphate(2-) => myo-inositol + phosphate  (cytosol)
   Genes: EFMG_RS14705

11. ATP:1-phosphatidyl-1D-myo-inositol-4-phosphate 5-phosphotransferase
   ATP + 1-phosphatidyl-1D-myo-inositol 4-phosphate(3-) <=> ADP + H+ + phosphatidylinositol 4,5-bisphosphate  (cytosol)
   Genes: WP_002360319.1

Genes: EFMG_RS14100, WP_002379629.1, EFMG_RS14120, EFMG_RS14130, EFMG_RS14125, WP_002369259.1, EFMG_RS06475, EFMG_RS12720, EFMG_RS14105, WP_002379628.1, WP_002356824.1, EFMG_RS14705, WP_002360319.1

Subsystem: Inositol phosphate metabolism